model_r7 (LabFisUFV/lista-GEM): Butanoate metabolism
Organism: an organism or community that the file does not name
10 reactions and 18 genes.
The model file names no subsystems; reactions are grouped by the subsystem or pathway that their identifiers have in BiGG, VMH, KEGG or MetaCyc, so a group may be only a fragment of its pathway.

1. (R,R)-butanediol dehydrogenase (r_0003), EC 1.1.1.4
   (R,R)-2,3-butanediol + NAD <=> (R)-acetoin + H+ + NADH  (cytoplasm)
   Genes: ODQ72871.1
   Note: Included by getModelFromHomology

2. 2-aceto-2-hydroxybutanoate synthase (r_0016), EC 2.2.1.6
   2-oxobutanoate + H+ + pyruvate => (S)-2-acetyl-2-hydroxybutanoate + CO2  (mitochondrion)
   Genes: (ODQ72120.1 and ODQ76162.1) or ODQ76162.1
   Note: Included by getModelFromHomology

3. acetolactate synthase (r_0097), EC 2.2.1.6
   H+ + 2 pyruvate => 2-acetyllactic acid + CO2  (mitochondrion)
   Genes: (ODQ72120.1 and ODQ76162.1) or ODQ76162.1
   Note: Included by getModelFromHomology

4. acetyl-CoA C-acetyltransferase (r_0103), EC 2.3.1.9
   2 acetyl-CoA => acetoacetyl-CoA + CoA  (cytoplasm)
   Genes: ODQ70042.1 or ODQ73140.1 or ODQ74452.1 or ODQ76795.1
   Note: Included by getModelFromHomology

5. hydroxymethylglutaryl CoA synthase (r_0559), EC 2.3.3.10
   acetoacetyl-CoA + acetyl-CoA + H2O => 3-hydroxy-3-methylglutaryl-CoA + CoA + H+  (cytoplasm)
   Genes: ODQ73086.1
   Note: Included by getModelFromHomology

6. acetyl-CoA C-acetyltransferase (r_0104), EC 2.3.1.9
   2 acetyl-CoA => acetoacetyl-CoA + CoA  (mitochondrion)
   Genes: ODQ70042.1 or ODQ73140.1 or ODQ74452.1 or ODQ76795.1
   Note: Included by getModelFromHomology

7. hydroxymethylglutaryl CoA synthase (r_0560), EC 2.3.3.10
   acetoacetyl-CoA + acetyl-CoA + H2O => 3-hydroxy-3-methylglutaryl-CoA + CoA + H+  (mitochondrion)
   Genes: ODQ73086.1
   Note: Included by getModelFromHomology

8. 4-aminobutyrate transaminase (r_0068), EC 2.6.1.19
   2-oxoglutarate + gamma-aminobutyrate => L-glutamate + succinic semialdehyde  (cytoplasm)
   Genes: ODQ74274.1
   Note: Included by getModelFromHomology

9. glutamate decarboxylase (r_0469), EC 4.1.1.15
   H+ + L-glutamate => CO2 + gamma-aminobutyrate  (cytoplasm)
   Genes: ODQ71733.1 or ODQ71976.1
   Note: Included by getModelFromHomology

10. succinate-semialdehyde dehydrogenase (NADP) (r_1023), EC 1.2.1.16
   H2O + NADP(+) + succinic semialdehyde => 2 H+ + NADPH + succinate  (cytoplasm)
   Genes: ODQ69191.1 or ODQ69510.1 or ODQ70419.1 or ODQ71777.1 or ODQ72007.1 or ODQ73381.1 or ODQ75322.1
   Note: Included by getModelFromHomology